Peptidoglycan biosynthesis in Lactobacillus delbrueckii subsp. lactis DSM 20072
Subsystem of Lactobacillus delbrueckii subsp. lactis DSM 20072 (Tjmoutinho/Lactobacillus), a genome-scale metabolic model of Lactobacillus delbrueckii subsp. lactis DSM 20072. It holds 7 reactions and 5 genes.
The model file names no subsystems; reactions are grouped by the subsystem or pathway that their identifiers have in BiGG, VMH, KEGG or MetaCyc, so a group may be only a fragment of its pathway.

- ATP + L-Lysine + UDP-N-acetylmuramoyl-L-alanyl-D-glutamate <=> ADP + Phosphate + H+ + UDP-N-acetylmuramoyl-L-alanyl-D-glutamyl-L-lysine in the cytosol. UDP-N-acetylmuramoyl-L-alanyl-D-glutamate:L-lysine gamma-ligase (ADP-forming) (EC 6.3.2.7), encoded by 888027_._8_._peg_._1714.
- H2O + Bactoprenyl diphosphate => Phosphate + 2 H+ + Undecaprenylphosphate in the cytosol. Undecaprenyl-diphosphate phosphohydrolase (EC 3.6.1.27), encoded by 888027_._8_._peg_._875.
- Undecaprenylphosphate + UDPMurAc(oyl-L-Ala-D-gamma-Glu-L-Lys-D-Ala-D-Ala) <=> UMP + MurAc(oyl-L-Ala-D-gamma-Glu-L-Lys-D-Ala-D-Ala)-diphospho- undecaprenol in the cytosol. UDPMurAc(oyl-L-Ala-D-gamma-Glu-L-Lys-D-Ala-D-Ala):undecaprenyl-phosphate phospho-N-acetylmuramoyl-pentapeptide-transferase (EC 2.7.8.13), encoded by 888027_._8_._peg_._1019.
- Undecaprenylphosphate + UDP-N-acetylmuramoyl-L-alanyl-D-glutamyl-6-carboxy-L-lysyl-D-alanyl- D-alanine <=> UMP + Undecaprenyl-diphospho-N-acetylmuramoyl-L-alanyl-D-glutamyl-meso-2-6-diaminopimeloyl-D-alanyl-D-alanine in the cytosol. UDP-N-acetylmuramoyl-L-alanyl-gamma-D-glutamyl-meso-2,6-diaminopimeloyl-D-alanyl-D-alanine:undecaprenyl-phosphate phospho-N-acetylmuramoyl-pentapeptide-transferase (EC 2.7.8.13), encoded by 888027_._8_._peg_._1019.
- UDP-N-acetylglucosamine + Undecaprenyl-diphospho-N-acetylmuramoyl-L-alanyl-D-glutamyl-meso-2-6-diaminopimeloyl-D-alanyl-D-alanine <=> UDP + Undecaprenyl-diphospho-N-acetylmuramoyl--N-acetylglucosamine-L-ala-D-glu-meso-2-6-diaminopimeloyl-D-ala-D-ala in the cytosol. UDP-N-acetyl-D-glucosamine:undecaprenyl-diphospho-N-acetylmuramoyl-L-alanyl-gamma-D-glutamyl-meso-2,6-diaminopimeloyl-D-alanyl-D-alanine 4-beta-N-acetylglucosaminlytransferase (EC 2.4.1.227), encoded by 888027_._8_._peg_._1021.
- UDP-N-acetylglucosamine + MurAc(oyl-L-Ala-D-gamma-Glu-L-Lys-D-Ala-D-Ala)-diphospho- undecaprenol <=> UDP + Undecaprenyl-diphospho-N-acetylmuramoyl-(N-acetylglucosamine)-L-alanyl-gamma-D-glutamyl-L-lysyl-D-alanyl-D-alanine in the cytosol. UDP-N-acetyl-D-glucosamine:N-acetyl-alpha-D-muramyl(oyl-L-Ala-gamma-D-Glu-L-Lys-D-Ala-D-Ala)-diphosphoundecaprenol 4-beta-N-acetylglucosaminlytransferase (EC 2.4.1.227), encoded by 888027_._8_._peg_._1021.
- ATP + NH3 + Undecaprenyl-diphospho-N-acetylmuramoyl-(N-acetylglucosamine)-L-alanyl-gamma-D-glutamyl-L-lysyl-D-alanyl-D-alanine => ADP + Phosphate + H+ + Undecaprenyl-diphospho-N-acetylmuramoyl-(N-acetylglucosamine)-L-alanyl-D-isoglutaminyl-L-lysyl-D-alanyl-D-alanine in the cytosol. Undecaprenyl-diphospho-N-acetylmuramoyl-(N-acetylglucosamine)-L-alanyl-gamma-D-glutamyl-L-lysyl-D-alanyl-D-alanine:ammonia ligase (ADP-forming) (EC 6.3.5.-), encoded by 888027_._8_._peg_._1708.

Genes: 888027_._8_._peg_._1021, 888027_._8_._peg_._1019, 888027_._8_._peg_._1714, 888027_._8_._peg_._1708, 888027_._8_._peg_._875